One subsystem of 936548.0 (lanl/friendlyNets), a genome-scale metabolic model of Actinomyces sp. ICM47: 12 reactions and 11 genes.
The model file names no subsystems; reactions are grouped by the subsystem or pathway that their identifiers have in BiGG, VMH, KEGG or MetaCyc, so a group may be only a fragment of its pathway.

1. N-Succinyl-L-2,6-diaminoheptanedioate:2-oxoglutarate amino-transferase, EC 2.6.1.17
   N-Succinyl-L-2,6-diaminopimelate + 2-Oxoglutarate <-> N-Succinyl-L-2-amino-6-oxopimelate + L-Glutamate  (cytosol)
   Genes: EJG15167.1

2. N-Succinyl-LL-2,6-diaminoheptanedioate amidohydrolase, EC 3.5.1.18
   H2O + N-Succinyl-L-2,6-diaminopimelate <-> Succinate + LL-2,6-Diaminopimelate  (cytosol)
   Genes: EJG14804.1 or EJG15443.1

3. LL-2,6-Diaminoheptanedioate 2-epimerase, EC 5.1.1.7
   LL-2,6-Diaminopimelate <-> meso-2,6-Diaminopimelate  (cytosol)
   Genes: EJG14688.1

4. meso-2,6-diaminoheptanedioate carboxy-lyase (L-lysine-forming), EC 4.1.1.20
   H+ + meso-2,6-Diaminopimelate -> CO2 + L-Lysine  (cytosol)
   Genes: EJG15845.1

5. UDP-N-acetylmuramoyl-L-alanyl-D-glutamate:(L)-meso-2,6-diaminoheptanedioate gamma-ligase (ADP-forming), EC 6.3.2.13
   ATP + meso-2,6-Diaminopimelate + UDP-N-acetylmuramoyl-L-alanyl-D-glutamate -> ADP + Phosphate + H+ + UDP-N-acetylmuramoyl-L-alanyl-D-gamma-glutamyl-meso-2-6-diaminopimelate  (cytosol)

6. UDP-N-acetylmuramoyl-L-alanyl-D-glutamyl-meso-2,6-diaminoheptanedioate:D-alanyl-D-alanine ligase(ADP-forming), EC 6.3.2.10, 6.3.2.15
   UDP-N-acetylmuramoyl-L-alanyl-D-gamma-glutamyl-meso-2-6-diaminopimelate + ATP + Ala-Ala -> ADP + Phosphate + H+ + UDP-N-acetylmuramoyl-L-alanyl-D-glutamyl-6-carboxy-L-lysyl-D-alanyl- D-alanine  (cytosol)
   Genes: EJG14666.1

7. L-aspartate-4-semialdehyde hydro-lyase [adding pyruvate and cyclizing; (2S,4S)-4-hydroxy-2,3,4,5-tetrahydrodipicolinate-forming], EC 4.3.3.7
   Pyruvate + L-Aspartate4-semialdehyde <-> (2S,4S)-4-Hydroxy-2,3,4,5-tetrahydrodipicolinate + H2O + H+  (cytosol)
   Genes: EJG14113.1 or EJG14686.1

8. 2,3,4,5-tetrahydrodipicolinate:NADP+ 4-oxidoreductase
   H2O + NADP + tetrahydrodipicolinate <-> NADPH + H+ + (2S,4S)-4-Hydroxy-2,3,4,5-tetrahydrodipicolinate  (cytosol)
   Genes: EJG14691.1 or EJG16103.1

9. 2,3,4,5-tetrahydrodipicolinate:NAD+ 4-oxidoreductase, EC 1.17.1.8
   H2O + NAD + tetrahydrodipicolinate <-> NADH + H+ + (2S,4S)-4-Hydroxy-2,3,4,5-tetrahydrodipicolinate  (cytosol)
   Genes: EJG14691.1 or EJG16103.1

10. rxn03012, EC 3.5.99.-
   L-2-Amino-6-oxopimelate -> H2O + H+ + tetrahydrodipicolinate  (cytosol)

11. Succinyl-CoA:2,3,4,5-tetrahydropyridine-2,6-dicarboxylate N-succinyltransferase, EC 2.3.1.117
   tetrahydrodipicolinate + H2O + Succinyl-CoA -> CoA + N-Succinyl-L-2-amino-6-oxopimelate  (cytosol)
   Genes: EJG15171.1

12. 2,3,4,5-Tetrahydrodipicolinate:NADP+ oxidoreductase, EC 1.3.1.26
   NADP + tetrahydrodipicolinate <-> NADPH + H+ + Dihydrodipicolinate  (cytosol)
   Genes: EJG14691.1 or EJG16103.1

Subsystem: Lysine biosynthesis